AGORA2 Streptococcus agalactiae GB00264: Glutamate metabolism
Organism: Streptococcus agalactiae GB00264
6 reactions and 6 genes.

1. glutamate racemase, EC 5.1.1.3
   D-Glutamate ⇌ L-glutamate  (cytosol)
   Genes: 1154913.3.1333.peg

2. L-Alanine Transaminase, EC 2.6.1.2
   2-Oxoglutarate + L-alanine ⇌ L-glutamate + Pyruvate  (cytosol)
   Genes: 1154913.3.1404.peg

3. ATP:L-glutamate 1-phosphotransferase
   ATP + L-glutamate + H+ ⇌ ADP + L-Glutamyl 1-phosphate  (cytosol)
   Genes: QOR44_RS08600 or SAG0322_RS115785

4. Glutamine Synthetase, EC 6.3.1.2
   ATP + L-glutamate + Ammonium → ADP + L-glutamine + H+ + phosphate  (cytosol)
   Genes: 1154913.3.1056_18.peg

5. glutamate dehydrogenase (NADP), EC 1.4.1.4
   L-glutamate + H2O + NADP+ ⇌ 2-Oxoglutarate + H+ + NADPH + Ammonium  (cytosol)
   Genes: 1154913.3.1683_8.peg

6. 1-pyrroline-5-carboxylate dehydrogenase, EC 1.5.1.12
   1-Pyrroline-5-carboxylate + 2 H2O + NAD+ → L-glutamate + H+ + NADH  (cytosol)